Pathway: Histidine metabolism - Burkholderia pseudomallei TSV202
KEGG pathway but00340
Organism: Burkholderia pseudomallei TSV202 (Prokaryotes > Bacteria > Betaproteobacteria > Burkholderia)
Derived from the reference map by orthology, which does not show that the pathway is active here.
Class: Metabolism > Amino acid metabolism

Histidine biosynthesis, PRPP => histidine (module M00026, complete in this genome):
1) 5-Phospho-alpha-D-ribose 1-diphosphate <=> 1-(5-Phospho-D-ribosyl)-ATP. 1-(5-Phospho-D-ribosyl)-ATP + Diphosphate <=> ATP + 5-Phospho-alpha-D-ribose 1-diphosphate (R01071, EC 2.4.2.17). Catalysed by ATP phosphoribosyltransferase: hisG (X994_2994); ATP phosphoribosyltransferase regulatory subunit: hisZ (X994_656).
2) 1-(5-Phospho-D-ribosyl)-ATP => Phosphoribosyl-AMP. 1-(5-Phospho-D-ribosyl)-ATP + H2O <=> Phosphoribosyl-AMP + Diphosphate (R04035, EC 3.6.1.31). Catalysed by phosphoribosyl-ATP pyrophosphohydrolase: hisE (X994_3003).
3) Phosphoribosyl-AMP => 5-(5-Phospho-D-ribosylaminoformimino)-1-(5-phosphoribosyl)-imidazole-4-carboxamide. Phosphoribosyl-AMP + H2O <=> 5-(5-Phospho-D-ribosylaminoformimino)-1-(5-phosphoribosyl)-imidazole-4-carboxamide (R04037, EC 3.5.4.19). Catalysed by phosphoribosyl-AMP cyclohydrolase: X994_3002.
4) 5-(5-Phospho-D-ribosylaminoformimino)-1-(5-phosphoribosyl)-imidazole-4-carboxamide <=> N-(5'-Phospho-D-1'-ribulosylformimino)-5-amino-1-(5''-phospho-D-ribosyl)-4-imidazolecarboxamide (R04640, EC 5.3.1.16). Catalysed by phosphoribosylformimino-5-aminoimidazole carboxamide ribotide isomerase: hisA (X994_3000).
5) N-(5'-Phospho-D-1'-ribulosylformimino)-5-amino-1-(5''-phospho-D-ribosyl)-4-imidazolecarboxamide => D-erythro-1-(Imidazol-4-yl)glycerol 3-phosphate. N-(5'-Phospho-D-1'-ribulosylformimino)-5-amino-1-(5''-phospho-D-ribosyl)-4-imidazolecarboxamide + L-Glutamine <=> D-erythro-1-(Imidazol-4-yl)glycerol 3-phosphate + 1-(5'-Phosphoribosyl)-5-amino-4-imidazolecarboxamide + L-Glutamate (R04558, EC 4.3.2.10). Catalysed by imidazole glycerol-phosphate synthase subunit HisF: hisF (X994_3001); imidazole glycerol-phosphate synthase subunit HisH: hisH (X994_2999).
6) D-erythro-1-(Imidazol-4-yl)glycerol 3-phosphate => 3-(Imidazol-4-yl)-2-oxopropyl phosphate. D-erythro-1-(Imidazol-4-yl)glycerol 3-phosphate <=> 3-(Imidazol-4-yl)-2-oxopropyl phosphate + H2O (R03457, EC 4.2.1.19). Catalysed by imidazoleglycerol-phosphate dehydratase: X994_2997.
7) 3-(Imidazol-4-yl)-2-oxopropyl phosphate <=> L-Histidinol phosphate. L-Histidinol phosphate + 2-Oxoglutarate <=> 3-(Imidazol-4-yl)-2-oxopropyl phosphate + L-Glutamate (R03243, EC 2.6.1.9). Catalysed by histidinol-phosphate aminotransferase: X994_3852, X994_886, hisC (X994_2996), hisC (X994_2176).
8) L-Histidinol phosphate => L-Histidinol. Reaction R03013. No gene is listed for this step.
9) L-Histidinol => L-Histidinal. L-Histidinol + NAD+ <=> L-Histidinal + NADH + H+ (R03012, EC 1.1.1.23). Catalysed by histidinol dehydrogenase: hisD (X994_2995).
10) L-Histidinal => L-Histidine. L-Histidinal + H2O + NAD+ <=> L-Histidine + NADH + H+ (R01163, EC 1.1.1.23). Catalysed by histidinol dehydrogenase: hisD.

Histidine degradation, histidine => N-formiminoglutamate => glutamate (module M00045, complete in this genome):
1) L-Histidine => Urocanate. L-Histidine <=> Urocanate + Ammonia (R01168, EC 4.3.1.3). Catalysed by histidine ammonia-lyase: hutH (X994_92), X994_809.
2) Urocanate => 4-Imidazolone-5-propanoate. 4-Imidazolone-5-propanoate <=> Urocanate + H2O (R02914, EC 4.2.1.49). Catalysed by urocanate hydratase: hutU (X994_94), hutU (X994_811).
3) 4-Imidazolone-5-propanoate => N-Formimino-L-glutamate. 4-Imidazolone-5-propanoate + H2O <=> N-Formimino-L-glutamate (R02288, EC 3.5.2.7). Catalysed by imidazolonepropionase: hutI (X994_96).
4) N-Formimino-L-glutamate => N-Formyl-L-glutamate. N-Formimino-L-glutamate + H2O <=> N-Formyl-L-glutamate + Ammonia (R02286, EC 3.5.3.13). Catalysed by formimidoylglutamate deiminase: hutF (X994_97).
5) N-Formyl-L-glutamate => L-Glutamate. N-Formyl-L-glutamate + H2O <=> Formate + L-Glutamate (R00525, EC 3.5.1.68). Catalysed by N-formylglutamate deformylase: hutG (X994_98).

Further reactions:
- L-Histidine => Hercynine. L-Histidine + 3 S-Adenosyl-L-methionine + H+ <=> Hercynine + 3 S-Adenosyl-L-homocysteine (R01169, EC 2.1.1.44). Catalysed by L-histidine Nalpha-methyltransferase: egtD (X994_3901).
- Imidazole-4-acetaldehyde => Imidazole-4-acetate. Imidazole-4-acetaldehyde + NAD+ + H2O <=> Imidazole-4-acetate + NADH + H+ (R04065, EC 1.2.1.3). Catalysed by aldehyde dehydrogenase (NAD+): X994_1715, X994_684, X994_6552, X994_6299.

Modules complete in this genome:
- Histidine biosynthesis, PRPP => histidine (M00026)
- Histidine degradation, histidine => N-formiminoglutamate => glutamate (M00045)
